One subsystem of KBase model GCF_000468615.2, a genome-scale metabolic model of Cellulophaga baltica 18: 19 reactions and 22 genes.
The model file names no subsystems; reactions are grouped by the subsystem or pathway that their identifiers have in BiGG, VMH, KEGG or MetaCyc, so a group may be only a fragment of its pathway.

1. ATP:oxaloacetate carboxy-lyase (transphosphorylating;phosphoenolpyruvate-forming), EC 4.1.1.49
   ATP + Oxaloacetate => ADP + CO2 + Phosphoenolpyruvate  (cytosol)
   Genes: pckA

2. ATP:pyruvate 2-O-phosphotransferase, EC 2.7.1.40
   ATP + Pyruvate <=> ADP + Phosphoenolpyruvate + H+  (cytosol)
   Genes: pyk

3. 2-phospho-D-glycerate hydro-lyase (phosphoenolpyruvate-forming), EC 4.2.1.11
   2-Phospho-D-glycerate <=> H2O + Phosphoenolpyruvate  (cytosol)
   Genes: eno

4. D-Glyceraldehyde-3-phosphate:NAD+ oxidoreductase(phosphorylating), EC 1.2.1.12, 1.2.1.59
   NAD + Phosphate + Glyceraldehyde3-phosphate <=> NADH + H+ + 1,3-Bisphospho-D-glycerate  (cytosol)
   Genes: gap and gap and M666_RS17815

5. ATP:3-phospho-D-glycerate 1-phosphotransferase, EC 2.7.2.3
   ATP + 3-Phosphoglycerate <=> ADP + 1,3-Bisphospho-D-glycerate  (cytosol)
   Genes: M666_RS05215

6. (S)-Lactate:NAD+ oxidoreductase, EC 1.1.1.27
   NAD + L-Lactate <=> NADH + Pyruvate + H+  (cytosol)
   Genes: M666_RS00155

7. pyruvate:thiamin diphosphate acetaldehydetransferase (decarboxylating), EC 1.2.4.1, 2.2.1.6, 4.1.1.1
   Pyruvate + TPP + H+ => CO2 + 2-Hydroxyethyl-ThPP  (cytosol)
   Genes: (ilvB and ilvN) or (pdhA and M666_RS08090)

8. 2-(alpha-Hydroxyethyl)thiamine diphosphate:lipoamide, EC 1.2.4.1
   Lipoamide + 2-Hydroxyethyl-ThPP <=> TPP + S-Acetyldihydrolipoamide  (cytosol)
   Genes: pdhA and M666_RS08090

9. acetyl-CoA:enzyme N6-(dihydrolipoyl)lysine S-acetyltransferase, EC 2.3.1.12
   Acetyl-CoA + Dihydrolipoamide <=> CoA + S-Acetyldihydrolipoamide  (cytosol)
   Genes: M666_RS01665

10. D-glyceraldehyde-3-phosphate aldose-ketose-isomerase, EC 5.3.1.1
   Glyceraldehyde3-phosphate <=> Glycerone-phosphate  (cytosol)
   Genes: tpiA

11. glycogen synthase (ADPGlc), EC 2.4.1.21
   ADPglucose + glycogen(n-1) <=> ADP + Glycogen  (cytosol)
   Genes: M666_RS00870

12. 2-Phospho-D-glycerate 2,3-phosphomutase, EC 5.4.2.1, 5.4.2.11, 5.4.2.12
   2-Phospho-D-glycerate <=> 3-Phosphoglycerate  (cytosol)
   Genes: gpmI

13. Ethanol:NAD+ oxidoreductase, EC 1.1.1.1, 1.1.1.71
   NAD + Ethanol <=> NADH + H+ + Acetaldehyde  (cytosol)
   Genes: M666_RS11735

14. Acetaldehyde:NAD+ oxidoreductase, EC 1.2.1.3, 1.2.1.5
   H2O + NAD + Acetaldehyde => NADH + Acetate + 2 H+  (cytosol)
   Genes: M666_RS14905

15. Acetate:CoA ligase (AMP-forming), EC 6.2.1.1
   ATP + CoA + Acetate <=> PPi + AMP + Acetyl-CoA + H+  (cytosol)
   Genes: acs and acs

16. alpha-D-Glucose 1-phosphate 1,6-phosphomutase, EC 5.4.2.2, 5.4.2.5
   Glucose-1-phosphate <=> D-glucose-6-phosphate  (cytosol)
   Genes: M666_RS18220

17. alpha-D-Glucose 6-phosphate ketol-isomerase, EC 5.1.3.15, 5.3.1.9
   D-glucose-6-phosphate <=> beta-D-Glucose 6-phosphate  (cytosol)
   Genes: pgi

18. beta-D-Glucose 6-phosphate ketol-isomerase, EC 5.3.1.9
   beta-D-Glucose 6-phosphate <=> D-fructose-6-phosphate  (cytosol)
   Genes: pgi

19. D-glucose 1-epimerase, EC 5.1.3.3
   D-Glucose <=> beta-D-Glucose  (cytosol)
   Genes: M666_RS09860 and M666_RS10475

Subsystem: Glycolysis / Gluconeogenesis